One subsystem of Path2Models BMID000000141853, a genome-scale metabolic model of Salmonella enterica subsp. enterica serovar Typhimurium str. T000240: 25 reactions and 12 genes.
The model assigns no subsystems; reactions are grouped by the KEGG pathway of their KEGG reaction, so a group may be only a fragment of its pathway. Arrows are two-way because the pipeline did not curate directions.

1. butanoyl-CoA:acetyl-CoA C-butanoyltransferase, EC 2.3.1.155, 2.3.1.16, 2.3.1.9
   CoA + 3-oxohexanoyl-CoA <=> acetyl-CoA(4-) + butanoyl-CoA  (intracellular)
   Genes: STMDT12_C30690 or STMDT12_C24110

2. Hexanoyl-CoA:acetyl-CoA C-acyltransferase, EC 2.3.1.155, 2.3.1.16, 2.3.1.9
   CoA + 3-oxooctanoyl-CoA <=> acetyl-CoA(4-) + hexanoyl-CoA  (intracellular)
   Genes: STMDT12_C24110

3. Octanoyl-CoA:acetyl-CoA C-acyltransferase, EC 2.3.1.155, 2.3.1.16, 2.3.1.9
   CoA + 3-oxodecanoyl-CoA <=> acetyl-CoA(4-) + octanoyl-CoA(4-)  (intracellular)
   Genes: STMDT12_C24110

4. Decanoyl-CoA:acetyl-CoA C-acyltransferase, EC 2.3.1.155, 2.3.1.16, 2.3.1.9
   CoA + 3-oxolauroyl-CoA <=> acetyl-CoA(4-) + decanoyl-CoA  (intracellular)
   Genes: STMDT12_C24110

5. Lauroyl-CoA:acetyl-CoA C-acyltransferase, EC 2.3.1.155, 2.3.1.16, 2.3.1.9
   CoA + 3-oxotetradecanoyl-CoA <=> acetyl-CoA(4-) + lauroyl-CoA(4-)  (intracellular)
   Genes: STMDT12_C24110

6. myristoyl-CoA:acetylCoA C-myristoyltransferase, EC 2.3.1.155, 2.3.1.16, 2.3.1.9
   CoA + 3-oxopalmitoyl-CoA(4-) <=> acetyl-CoA(4-) + myristoyl-CoA(4-)  (intracellular)
   Genes: STMDT12_C24110

7. trans-Tetradec-2-enoyl-CoA reductase, EC 1.3.1.38, 1.3.1.8
   H(+) + NADPH + trans-tetradec-2-enoyl-CoA <=> myristoyl-CoA(4-) + NADP(+)  (intracellular)
   Genes: STMDT12_C03090

8. hexadecanoyl-CoA:NADP+ trans-2-oxidoreductase, EC 1.3.1.38, 1.3.1.8
   H(+) + (E)-hexadec-2-enoyl-CoA + NADPH <=> NADP(+) + palmitoyl-CoA  (intracellular)
   Genes: STMDT12_C03090

9. trans-Dodec-2-enoyl-CoA reductase, EC 1.3.1.38, 1.3.1.8
   H(+) + NADPH + trans-dodec-2-enoyl-CoA(4-) <=> lauroyl-CoA(4-) + NADP(+)  (intracellular)
   Genes: STMDT12_C03090

10. trans-Dec-2-enoyl-CoA reductase, EC 1.3.1.38, 1.3.1.8
   H(+) + trans-dec-2-enoyl-CoA + NADPH <=> decanoyl-CoA + NADP(+)  (intracellular)
   Genes: STMDT12_C03090

11. trans-Oct-2-enoyl-CoA reductase, EC 1.3.1.38, 1.3.1.8
   H(+) + NADPH + trans-oct-2-enoyl-CoA <=> octanoyl-CoA(4-) + NADP(+)  (intracellular)
   Genes: STMDT12_C03090

12. trans-Hex-2-enoyl-CoA reductase, EC 1.3.1.38, 1.3.1.8
   H(+) + NADPH + trans-hex-2-enoyl-CoA <=> NADP(+) + hexanoyl-CoA  (intracellular)
   Genes: STMDT12_C03090

13. Palmitoyl-CoA hydrolase, EC 3.1.2.2, 3.1.2.22
   H2O + palmitoyl-CoA <=> H(+) + palmitate + CoA  (intracellular)
   Genes: STMDT12_C17580 or STMDT12_C05280 or STMDT12_C05700 or STMDT12_C18390 or MetaCyc_GH9O_671_MONOMER or MetaCyc_GH9O_1506_MONOMER or MetaCyc_GH9O_2778_MONOMER

14. (S)-hydroxyhexanoyl-CoA:NAD+ oxidoreductase, EC 1.1.1.211, 1.1.1.35
   H(+) + NADH(2-) + 3-oxohexanoyl-CoA <=> (S)-3-hydroxyhexanoyl-CoA + NAD(+)  (intracellular)
   Genes: STMDT12_C24100 or STMDT12_C41330

15. (S)-Hydroxyhexanoyl-CoA hydro-lyase, EC 4.2.1.-, 4.2.1.17, 4.2.1.74
   H2O + trans-hex-2-enoyl-CoA <=> (S)-3-hydroxyhexanoyl-CoA  (intracellular)
   Genes: STMDT12_C24100 or STMDT12_C41330

16. (S)-hydroxyoctanoyl-CoA:NAD+ oxidoreductase, EC 1.1.1.211, 1.1.1.35
   H(+) + NADH(2-) + 3-oxooctanoyl-CoA <=> (S)-3-hydroxyoctanoyl-CoA + NAD(+)  (intracellular)
   Genes: STMDT12_C24100 or STMDT12_C41330

17. (S)-Hydroxyoctanoyl-CoA hydro-lyase, EC 4.2.1.17, 4.2.1.74
   H2O + trans-oct-2-enoyl-CoA <=> (S)-3-hydroxyoctanoyl-CoA  (intracellular)
   Genes: STMDT12_C24100 or STMDT12_C41330

18. (S)-hydroxydecanoyl-CoA:NAD+ oxidoreductase, EC 1.1.1.211, 1.1.1.35
   H(+) + NADH(2-) + 3-oxodecanoyl-CoA <=> (S)-3-hydroxydecanoyl-CoA + NAD(+)  (intracellular)
   Genes: STMDT12_C24100 or STMDT12_C41330

19. (S)-Hydroxydecanoyl-CoA hydro-lyase, EC 4.2.1.17, 4.2.1.74
   H2O + trans-dec-2-enoyl-CoA <=> (S)-3-hydroxydecanoyl-CoA  (intracellular)
   Genes: STMDT12_C24100 or STMDT12_C41330

20. (S)-3-hydroxydodecanoyl-CoA:NAD+ oxidoreductase, EC 1.1.1.211, 1.1.1.35
   H(+) + NADH(2-) + 3-oxolauroyl-CoA <=> (S)-3-hydroxylauroyl-CoA + NAD(+)  (intracellular)
   Genes: STMDT12_C24100 or STMDT12_C41330

21. (S)-3-Hydroxydodecanoyl-CoA hydro-lyase, EC 4.2.1.17, 4.2.1.74
   H2O + trans-dodec-2-enoyl-CoA(4-) <=> (S)-3-hydroxylauroyl-CoA  (intracellular)
   Genes: STMDT12_C24100 or STMDT12_C41330

22. (S)-3-Hydroxytetradecanoyl-CoA:NAD+ oxidoreductase, EC 1.1.1.211, 1.1.1.35
   H(+) + NADH(2-) + 3-oxotetradecanoyl-CoA <=> (S)-3-hydroxytetradecanoyl-CoA + NAD(+)  (intracellular)
   Genes: STMDT12_C24100 or STMDT12_C41330

23. (S)-3-Hydroxytetradecanoyl-CoA hydro-lyase, EC 4.2.1.17, 4.2.1.74
   H2O + trans-tetradec-2-enoyl-CoA <=> (S)-3-hydroxytetradecanoyl-CoA  (intracellular)
   Genes: STMDT12_C24100 or STMDT12_C41330

24. (S)-3-Hydroxyhexadecanoyl-CoA:NAD+ oxidoreductase, EC 1.1.1.211, 1.1.1.35
   H(+) + NADH(2-) + 3-oxopalmitoyl-CoA(4-) <=> NAD(+) + (S)-3-hydroxypalmitoyl-CoA  (intracellular)
   Genes: STMDT12_C24100 or STMDT12_C41330

25. (S)-3-Hydroxyhexadecanoyl-CoA hydro-lyase, EC 4.2.1.17, 4.2.1.74
   H2O + (E)-hexadec-2-enoyl-CoA <=> (S)-3-hydroxypalmitoyl-CoA  (intracellular)
   Genes: STMDT12_C24100 or STMDT12_C41330

Subsystem: Fatty acid elongation